Path2Models BMID000000140325: Carbon fixation pathways in prokaryotes
Organism: Ammonifex degensii (strain DSM 10501 / KC4)
19 reactions and 47 genes.
The model assigns no subsystems; reactions are grouped by the KEGG pathway of their KEGG reaction, so a group may be only a fragment of its pathway. Arrows are two-way because the pipeline did not curate directions.

1. (S)-malate hydro-lyase (fumarate-forming) (MNXR2338_i), EC 4.2.1.2
   H2O + fumarate(2-) <=> (S)-malate  (intracellular)
   Genes: Adeg_0301 or Adeg_0303 or MetaCyc_GHG1_308_MONOMER

2. (S)-malate:NAD+ oxidoreductase (MNXR3464_i), EC 1.1.1.299, 1.1.1.37, 1.1.1.38
   H(+) + NADH(2-) + oxaloacetate <=> NAD(+) + (S)-malate  (intracellular)
   Genes: MetaCyc_GHG1_1620_MONOMER

3. 5-methyltetrahydrofolate:NAD+ oxidoreductase (MNXR3644_i), EC 1.5.1.20
   H(+) + NADH(2-) + (6R)-5,10-methylenetetrahydrofolate <=> 5-methyltetrahydrofolate(2-) + NAD(+)  (intracellular)
   Genes: Adeg_0345 or MetaCyc_GHG1_352_MONOMER

4. 5-Methyltetrahydrofolate:Corrinoid Co-methyltransferase (MNXR59351_i), EC 2.1.1.-, 2.3.1.169
   H(+) + 5-methyltetrahydrofolate(2-) + corrinoid <=> (6S)-5,6,7,8-tetrahydrofolate + Methyl-Co(III) corrinoid protein  (intracellular)
   Genes: Adeg_0341

5. Formate:tetrahydrofolate ligase (ADP-forming) (MNXR2319_i), EC 3.5.4.9, 6.3.4.3
   ATP + formate + (6S)-5,6,7,8-tetrahydrofolate <=> 10-formyltetrahydrofolate(2-) + ADP + phosphate  (intracellular)
   Genes: Adeg_2057 or Adeg_0311 or MetaCyc_GHG1_2109_MONOMER

6. 5,10-Methenyltetrahydrofolate 5-hydrolase (decyclizing) (MNXR3641_i), EC 3.5.4.9, 6.3.4.3
   H2O + (6R)-5,10-methenyltetrahydrofolate <=> H(+) + 10-formyltetrahydrofolate(2-)  (intracellular)
   Genes: Adeg_1278 or MetaCyc_GHG1_1312_MONOMER

7. Acetyl-CoA:carbon-dioxide ligase (ADP-forming) (MNXR358_i), EC 6.4.1.2
   H(+) + malonyl-CoA(5-) + ADP + phosphate <=> acetyl-CoA(4-) + ATP + bicarbonate  (intracellular)
   Genes: Adeg_0438 or Adeg_1283

8. Pyruvate:carbon-dioxide ligase (ADP-forming) (MNXR4112_i), EC 6.4.1.1
   pyruvate + ATP + bicarbonate <=> H(+) + oxaloacetate + ADP + phosphate  (intracellular)
   Genes: Adeg_1284 or MetaCyc_GHG1_1319_MONOMER

9. Acetate:CoA ligase (AMP-forming) (MNXR453_i), EC 6.2.1.1
   diphosphate(3-) + AMP + acetyl-CoA(4-) <=> CoA + acetate + ATP  (intracellular)
   Genes: Adeg_1846 or Adeg_1852 or Adeg_1854 or MetaCyc_GHG1_1743_MONOMER or MetaCyc_GHG1_1893_MONOMER or MetaCyc_GHG1_1899_MONOMER

10. ATP:acetate phosphotransferase (MNXR390_i), EC 2.7.2.1, 2.7.2.15
   acetyl phosphate(2-) + ADP <=> acetate + ATP  (intracellular)

11. pyruvate:ferredoxin 2-oxidoreductase (CoA-acetylating) (MNXR56605_i), EC 1.2.7.-, 1.2.7.1
   H(+) + CO(2) + reduced ferredoxin + acetyl-CoA(4-) <=> CoA + oxidized ferredoxin + pyruvate  (intracellular)
   Genes: MetaCyc_GHG1_168_MONOMER or MetaCyc_GHG1_1418_MONOMER or MetaCyc_GHG1_2175_MONOMER

12. 2-oxoglutarate:ferredoxin oxidoreductase (decarboxylating) (MNXR3972_i), EC 1.2.7.3
   2 H(+) + CO(2) + 2 reduced ferredoxin + succinyl-CoA(5-) <=> CoA + 2 oxidized ferredoxin + 2-oxoglutarate  (intracellular)
   Genes: Adeg_1383 or Adeg_1384 or Adeg_1385 or Adeg_1386 or Adeg_2122 or Adeg_2123 or Adeg_2124 or Adeg_2125

13. Isocitrate:NADP+ oxidoreductase (decarboxylating) (MNXR31729_i), EC 1.1.1.42
   CO(2) + 2-oxoglutarate + NADPH <=> NADP(+) + isocitrate(3-)  (intracellular)
   Genes: Adeg_1102

14. 5,10-methylenetetrahydrofolate:NADP+ oxidoreductase (MNXR3642_i), EC 1.5.1.5
   (6R)-5,10-methylenetetrahydrofolate + NADP(+) <=> (6R)-5,10-methenyltetrahydrofolate + NADPH  (intracellular)
   Genes: Adeg_1278 or MetaCyc_GHG1_1313_MONOMER

15. formate:NADP+ oxidoreductase (MNXR6148_i), EC 1.2.1.2, 1.2.1.43
   formate + NADP(+) <=> CO(2) + NADPH  (intracellular)
   Genes: Adeg_0156 or Adeg_0282 or Adeg_0283 or MetaCyc_GHG1_155_MONOMER or MetaCyc_GHG1_159_MONOMER or MetaCyc_GHG1_1462_MONOMER

16. carbon-monoxide,water:ferredoxin oxidoreductase (MNXR8397_i), EC 1.2.7.4
   CO(2) + reduced ferredoxin <=> oxidized ferredoxin + H2O + carbon monoxide(1+)  (intracellular)
   Genes: Adeg_0335 or Adeg_0336

17. ATP:pyruvate,water phosphotransferase (MNXR4414_i), EC 2.7.9.2
   H2O + pyruvate + ATP <=> 2 H(+) + AMP + phosphoenolpyruvate + phosphate  (intracellular)
   Genes: Adeg_1730 or Adeg_0440 or MetaCyc_GHG1_1776_MONOMER

18. acetyl-CoA:phosphate acetyltransferase (MNXR4502_i), EC 2.3.1.8
   CoA + acetyl phosphate(2-) <=> acetyl-CoA(4-) + phosphate  (intracellular)

19. citrate hydro-lyase (cis-aconitate-forming) (MNXR443_i), EC 4.2.1.3, 4.2.1.4
   H2O + cis-aconitate(3-) <=> citrate  (intracellular)
   Genes: MetaCyc_GHG1_1131_MONOMER